A KEGG organism pathway
Organism: Achromobacter ruhlandii SCCH3:ACH 33-1365
Genes are placed on KEGG's reference pathway by orthology. The organism may not use every step.
Only part of this genome's gene assignments is listed here.

## Reaction sequence 1
Step 1: Oxaloacetate + Acetyl-CoA => Citrate. Citrate + CoA <=> Acetyl-CoA + H2O + Oxaloacetate (R00351, EC 2.3.3.5). Catalysed by 2-methylcitrate synthase: prpC (AruCF_0872).
Step 2: Citrate => Isocitrate. Citrate <=> cis-Aconitate + H2O (R01325, EC 4.2.1.3). Catalysed by aconitate hydratase 2 / 2-methylisocitrate dehydratase: acnB (AruCF_3802). Then: Isocitrate <=> cis-Aconitate + H2O (R01900, EC 4.2.1.3). Catalysed by aconitate hydratase 2 / 2-methylisocitrate dehydratase: acnB. Alternatively: Citrate <=> Isocitrate (R01324, EC 4.2.1.3). Catalysed by aconitate hydratase 2 / 2-methylisocitrate dehydratase: acnB.
Step 3: Isocitrate => 2-Oxoglutarate. Isocitrate + NADP+ <=> Oxalosuccinate + NADPH + H+ (R01899, EC 1.1.1.42). Catalysed by isocitrate dehydrogenase: icd2 (AruCF_5022). Then: Oxalosuccinate <=> 2-Oxoglutarate + CO2 (R00268, EC 1.1.1.42). Catalysed by isocitrate dehydrogenase: icd2. Alternatively: Isocitrate + NADP+ <=> 2-Oxoglutarate + CO2 + NADPH + H+ (R00267, EC 1.1.1.42). Catalysed by isocitrate dehydrogenase: icd2.

## Reaction sequence 2 (genes listed for only part of it)
Step 1: L-Glutamate => N-Acetyl-L-glutamate. Acetyl-CoA + L-Glutamate <=> CoA + N-Acetyl-L-glutamate (R00259, EC 2.3.1.1). Catalysed by amino-acid N-acetyltransferase: argA (AruCF_1248).
Step 2: N-Acetyl-L-glutamate => N-Acetyl-L-glutamate 5-phosphate. ATP + N-Acetyl-L-glutamate <=> ADP + N-Acetyl-L-glutamate 5-phosphate (R02649, EC 2.7.2.8). Catalysed by acetylglutamate kinase: AruCF_4853.
Step 3: N-Acetyl-L-glutamate 5-phosphate => N-Acetyl-L-glutamate 5-semialdehyde. N-Acetyl-L-glutamate 5-semialdehyde + Orthophosphate + NADP+ <=> N-Acetyl-L-glutamate 5-phosphate + NADPH + H+ (R03443, EC 1.2.1.38). Catalysed by N-acetyl-gamma-glutamyl-phosphate reductase: argC (AruCF_0473).
Step 4: N-Acetyl-L-glutamate 5-semialdehyde => N-Acetylornithine. N-Acetylornithine + 2-Oxoglutarate <=> N-Acetyl-L-glutamate 5-semialdehyde + L-Glutamate (R02283, EC 2.6.1.11). Catalysed by acetylornithine/N-succinyldiaminopimelate aminotransferase: argD1 (AruCF_0087), argD2 (AruCF_1217).
Step 5: N-Acetylornithine => L-Ornithine. Reaction R00669 or R02282.

## Further reactions
* Pyruvate => (S)-2-Acetolactate. (S)-2-Acetolactate + CO2 <=> 2 Pyruvate (R00226, EC 2.2.1.6). Catalysed by acetolactate synthase I/III small subunit: ilvH (AruCF_4968).
* 2-Oxobutanoate => (S)-2-Aceto-2-hydroxybutanoate. Pyruvate + 2-Oxobutanoate <=> (S)-2-Aceto-2-hydroxybutanoate + CO2 (R08648, EC 2.2.1.6). Catalysed by acetolactate synthase I/III small subunit: ilvH.
* L-Aspartate => 4-Phospho-L-aspartate. ATP + L-Aspartate <=> ADP + 4-Phospho-L-aspartate (R00480, EC 2.7.2.4). Catalysed by aspartate kinase: AruCF_1569.
* 4-Phospho-L-aspartate => L-Aspartate 4-semialdehyde. L-Aspartate 4-semialdehyde + Orthophosphate + NADP+ <=> 4-Phospho-L-aspartate + NADPH + H+ (R02291, EC 1.2.1.11). Catalysed by aspartate-semialdehyde dehydrogenase: asd (AruCF_3648).
* 2-Oxoglutarate => Succinyl-CoA. 2-Oxoglutarate + CoA + NAD+ <=> Succinyl-CoA + CO2 + NADH + H+ (R08549, EC 1.2.1.105). Catalysed by 2-oxoglutarate dehydrogenase E1 component: sucA (AruCF_0892); 2-oxoglutarate dehydrogenase E2 component (dihydrolipoamide succinyltransferase): sucB (AruCF_0893).
* 2-Oxoadipate => Glutaryl-CoA. 2-Oxoadipate + CoA + NAD+ <=> Glutaryl-CoA + CO2 + NADH + H+ (R01933, EC 1.2.1.-). Catalysed by 2-oxoglutarate dehydrogenase E2 component (dihydrolipoamide succinyltransferase): sucB.
* Pyruvate => Acetyl-CoA. Pyruvate + CoA + NAD+ <=> Acetyl-CoA + CO2 + NADH + H+ (R00209, EC 1.2.1.104). Catalysed by pyruvate dehydrogenase E1 component: aceE (AruCF_0885), AruCF_3275.
* 3-Methyl-2-oxobutanoic acid => 2-Methylpropanoyl-CoA. 3-Methyl-2-oxobutanoic acid + CoA + NAD+ <=> 2-Methylpropanoyl-CoA + CO2 + NADH + H+ (R01210, EC 1.2.1.25). Catalysed by 2-oxoisovalerate dehydrogenase E1 component subunit alpha: pdhA (AruCF_3329).
* (S)-3-Methyl-2-oxopentanoic acid => (S)-2-Methylbutanoyl-CoA. (S)-3-Methyl-2-oxopentanoic acid + CoA + NAD+ <=> (S)-2-Methylbutanoyl-CoA + CO2 + NADH + H+ (R03171, EC 1.2.1.25). Catalysed by 2-oxoisovalerate dehydrogenase E1 component subunit alpha: pdhA.
* 4-Methyl-2-oxopentanoate => 3-Methylbutanoyl-CoA. 4-Methyl-2-oxopentanoate + CoA + NAD+ <=> 3-Methylbutanoyl-CoA + CO2 + NADH + H+ (R01651, EC 1.2.1.25). Catalysed by 2-oxoisovalerate dehydrogenase E1 component subunit alpha: pdhA.

This pathway is 2-Oxocarboxylic acid metabolism - Achromobacter ruhlandii SCCH3:ACH 33-1365.
KEGG pathway aruh01210
Class: Pathway map

## Modules complete in this genome
* Citrate cycle, first carbon oxidation, oxaloacetate => 2-oxoglutarate (M00010)
* Citrate cycle, second carbon oxidation, 2-oxoglutarate => oxaloacetate (M00011)
